Fatty acid synthesis in Streptococcus mutans NV1996
Subsystem of AGORA2 Streptococcus mutans NV1996, a genome-scale metabolic model of Streptococcus mutans NV1996, version 2.01. It holds 105 reactions and 6 genes.

reaction | equation | compartment | EC | gene rule | PMID
10-methyl-undecanoyl-ACPmalonyl-[acyl-carrier-protein] C-acyltransferase (decarboxylating) | 10-methyl-undecanoyl-ACP + H+ + Malonyl-[acyl-carrier protein] => 12-methyl-3-oxo-tridecanoyl-ACP + acyl carrier protein + CO2 | cytosol | 2.3.1.41 | SMU77_RS05435 and SMU77_RS05410 | -
12-methyl-3-oxo-tridecanoyl-ACPNADP+ oxidoreductase | 12-methyl-3-oxo-tridecanoyl-ACP + H+ + NADPH <=> 12-methyl-3-hydroxy-tridecanoyl-ACP + NADP+ | cytosol | 1.1.1.100 | SMU77_RS05430 | -
12-methyl-tridecanoyl-ACPmalonyl-[acyl-carrier-protein] C-acyltransferase (decarboxylating) | 12-methyl-tridecanoyl-ACP + H+ + Malonyl-[acyl-carrier protein] => 14-methyl-3-oxo-pentadecanoyl-ACP + acyl carrier protein + CO2 | cytosol | 2.3.1.41 | SMU77_RS05435 and SMU77_RS05410 | -
14-methyl-3-oxo-pentadecanoyl-ACPNADP+ oxidoreductase | 14-methyl-3-oxo-pentadecanoyl-ACP + H+ + NADPH <=> 14-methyl-3-hydroxy-pentadecanoyl-ACP + NADP+ | cytosol | 1.1.1.100 | SMU77_RS05430 | -
2-methylpropionyl-ACPmalonyl-[acyl-carrier-protein] C-acyltransferase (decarboxylating) | 2-methylpropionyl-ACP,isobutyryl-ACP + H+ + Malonyl-[acyl-carrier protein] => 4-methyl-3-oxo-pentanoyl-ACP + acyl carrier protein + CO2 | cytosol | 2.3.1.41 | SMU77_RS05410 and SMU77_RS05435 | -
4-methyl-3-oxo-pentanoyl-ACPNADP+ oxidoreductase | 4-methyl-3-oxo-pentanoyl-ACP + H+ + NADPH <=> 4-methyl-3-hydroxy-pentanoyl-ACP + NADP+ | cytosol | 1.1.1.100 | SMU77_RS05430 | -
3-methylbutanoyl-ACPmalonyl-[acyl-carrier-protein] C-acyltransferase (decarboxylating) | 3-methylbutanoyl-ACP,isovaleryl-ACP + H+ + Malonyl-[acyl-carrier protein] => 5-methyl-3-oxo-hexanoyl-ACP + acyl carrier protein + CO2 | cytosol | 2.3.1.41 | SMU77_RS05410 and SMU77_RS05435 | -
5-methyl-3-oxo-hexanoyl-ACPNADP+ oxidoreductase | 5-methyl-3-oxo-hexanoyl-ACP + H+ + NADPH <=> 5-methyl-3-hydroxy-hexanoyl-ACP + NADP+ | cytosol | 1.1.1.100 | SMU77_RS05430 | -
5-methyl-3-hydroxy-hexanoyl-ACP hydro-lyase | 5-methyl-3-hydroxy-hexanoyl-ACP => 5-methyl-trans-hex-2-enoyl-ACP + H2O | cytosol | 4.2.1.59 | - | -
5-methyl-trans-hex-2-enoyl-ACPNAD+ oxidoreductase (A-specific) | 5-methyl-trans-hex-2-enoyl-ACP + H+ + NADH => 5-methyl-hexanoyl-ACP + NAD+ | cytosol | 1.3.1.9 | - | -
5-methyl-hexanoyl-ACPmalonyl-[acyl-carrier-protein] C-acyltransferase (decarboxylating) | 5-methyl-hexanoyl-ACP + H+ + Malonyl-[acyl-carrier protein] => 7-methyl-3-oxo-octanoyl-ACP + acyl carrier protein + CO2 | cytosol | 2.3.1.41 | SMU77_RS05410 and SMU77_RS05435 | -
7-methyl-3-oxo-octanoyl-ACPNADP+ oxidoreductase | 7-methyl-3-oxo-octanoyl-ACP + H+ + NADPH <=> 7-methyl-3-hydroxy-octanoyl-ACP + NADP+ | cytosol | 1.1.1.100 | SMU77_RS05430 | -
7-methyl-3-hydroxy-octanoyl-ACP hydro-lyase | 7-methyl-3-hydroxy-octanoyl-ACP => 7-methyl-trans-oct-2-enoyl-ACP + H2O | cytosol | 4.2.1.59 | - | -
7-methyl-trans-oct-2-enoyl-ACPNAD+ oxidoreductase (A-specific) | 7-methyl-trans-oct-2-enoyl-ACP + H+ + NADH => 7-methyl-octanoyl-ACP + NAD+ | cytosol | 1.3.1.9 | - | -
7-methyl-octanoyl-ACPmalonyl-[acyl-carrier-protein] C-acyltransferase (decarboxylating) | 7-methyl-octanoyl-ACP + H+ + Malonyl-[acyl-carrier protein] => 9-methyl-3-oxo-decanoyl-ACP + acyl carrier protein + CO2 | cytosol | 2.3.1.41 | SMU77_RS05410 and SMU77_RS05435 | -
9-methyl-3-oxo-decanoyl-ACPNADP+ oxidoreductase | 9-methyl-3-oxo-decanoyl-ACP + H+ + NADPH <=> 9-methyl-3-hydroxy-decanoyl-ACP + NADP+ | cytosol | 1.1.1.100 | SMU77_RS05430 | -
9-methyl-3-hydroxy-decanoyl-ACP hydro-lyase | 9-methyl-3-hydroxy-decanoyl-ACP => 9-methyl-trans-dec-2-enoyl-ACP + H2O | cytosol | 4.2.1.59 | - | -
9-methyl-trans-dec-2-enoyl-ACPNAD+ oxidoreductase (A-specific) | 9-methyl-trans-dec-2-enoyl-ACP + H+ + NADH => 9-methyl-decanoyl-ACP + NAD+ | cytosol | 1.3.1.9 | - | -
9-methyl-decanoyl-ACPmalonyl-[acyl-carrier-protein] C-acyltransferase (decarboxylating) | 9-methyl-decanoyl-ACP + H+ + Malonyl-[acyl-carrier protein] => 11-methyl-3-oxo-dodecanoyl-ACP + acyl carrier protein + CO2 | cytosol | 2.3.1.41 | SMU77_RS05435 and SMU77_RS05410 | -
11-methyl-3-oxo-dodecanoyl-ACPNADP+ oxidoreductase | 11-methyl-3-oxo-dodecanoyl-ACP + H+ + NADPH <=> 11-methyl-3-hydroxy-dodecanoyl-ACP + NADP+ | cytosol | 1.1.1.100 | SMU77_RS05430 | -
11-methyl-3-hydroxy-dodecanoyl-ACP hydro-lyase | 11-methyl-3-hydroxy-dodecanoyl-ACP => 11-methyl-trans-dodec-2-enoyl-ACP + H2O | cytosol | 4.2.1.59 | - | -
11-methyl-trans-dodec-2-enoyl-ACPNAD+ oxidoreductase (A-specific) | 11-methyl-trans-dodec-2-enoyl-ACP + H+ + NADH => 11-methyl-dodecanoyl-ACP + NAD+ | cytosol | 1.3.1.9 | - | -
11-methyl-dodecanoyl-ACPmalonyl-[acyl-carrier-protein] C-acyltransferase (decarboxylating) | 11-methyl-dodecanoyl-ACP + H+ + Malonyl-[acyl-carrier protein] => 13-methyl-3-oxo-tetra-decanoyl-ACP + acyl carrier protein + CO2 | cytosol | 2.3.1.41 | SMU77_RS05435 and SMU77_RS05410 | -
13-methyl-3-oxo-tetra-decanoyl-ACPNADP+ oxidoreductase | 13-methyl-3-oxo-tetra-decanoyl-ACP + H+ + NADPH <=> 13-methyl-3-hydroxy-tetra-decanoyl-ACP + NADP+ | cytosol | 1.1.1.100 | SMU77_RS05430 | -
13-methyl-3-hydroxy-tetra-decanoyl-ACP hydro-lyase | 13-methyl-3-hydroxy-tetra-decanoyl-ACP => 13-methyl-trans-tetra-dec-2-enoyl-ACP + H2O | cytosol | 4.2.1.59 | - | -
13-methyl-trans-tetra-dec-2-enoyl-ACPNAD+ oxidoreductase (A-specific) | 13-methyl-trans-tetra-dec-2-enoyl-ACP + H+ + NADH => 13-methyl-tetra-decanoyl-ACP + NAD+ | cytosol | 1.3.1.9 | - | -
13-methyl-tetra-decanoyl-ACPmalonyl-[acyl-carrier-protein] C-acyltransferase (decarboxylating) | 13-methyl-tetra-decanoyl-ACP + H+ + Malonyl-[acyl-carrier protein] => 15-methyl-3-oxo-hexa-decanoyl-ACP + acyl carrier protein + CO2 | cytosol | 2.3.1.41 | SMU77_RS05435 and SMU77_RS05410 | -
15-methyl-3-oxo-hexa-decanoyl-ACPNADP+ oxidoreductase | 15-methyl-3-oxo-hexa-decanoyl-ACP + H+ + NADPH <=> 15-methyl-3-hydroxy-hexa-decanoyl-ACP + NADP+ | cytosol | 1.1.1.100 | SMU77_RS05430 | -
15-methyl-3-hydroxy-hexa-decanoyl-ACP hydro-lyase | 15-methyl-3-hydroxy-hexa-decanoyl-ACP => 15-methyl-trans-hexa-dec-2-enoyl-ACP + H2O | cytosol | 4.2.1.59 | - | -
15-methyl-trans-hexa-dec-2-enoyl-ACPNAD+ oxidoreductase (A-specific) | 15-methyl-trans-hexa-dec-2-enoyl-ACP + H+ + NADH => 15-methyl-hexa-decanoyl-ACP + NAD+ | cytosol | 1.3.1.9 | - | -
4-methyl-3-oxo-hexanoyl-ACPmalonyl-[acyl-carrier-protein] C-acyltransferase (decarboxylating) | 2-methylbutanoyl-ACP,2-methylbutyryl-ACP + H+ + Malonyl-[acyl-carrier protein] => 4-methyl-3-oxo-hexanoyl-ACP + acyl carrier protein + CO2 | cytosol | 2.3.1.41 | SMU77_RS05410 and SMU77_RS05435 | -
4-methyl-3-oxo-hexanoyl-ACPNADP+ oxidoreductase | 4-methyl-3-oxo-hexanoyl-ACP + H+ + NADPH <=> 4-methyl-3-hydroxy-hexanoyl-ACP + NADP+ | cytosol | 1.1.1.100 | SMU77_RS05430 | -
4-methyl-3-hydroxy-hexanoyl-ACP hydro-lyase | 4-methyl-3-hydroxy-hexanoyl-ACP => 4-methyl-trans-hex-2-enoyl-ACP + H2O | cytosol | 4.2.1.59 | - | -
4-methyl-trans-hex-2-enoyl-ACPNAD+ oxidoreductase (A-specific) | 4-methyl-trans-hex-2-enoyl-ACP + H+ + NADH => 4-methyl-hexanoyl-ACP + NAD+ | cytosol | 1.3.1.9 | - | -
4-methyl-hexanoyl-ACPmalonyl-[acyl-carrier-protein] C-acyltransferase (decarboxylating) | 4-methyl-hexanoyl-ACP + H+ + Malonyl-[acyl-carrier protein] => 6-methyl-3-oxo-octanoyl-ACP + acyl carrier protein + CO2 | cytosol | 2.3.1.41 | SMU77_RS05410 and SMU77_RS05435 | -
6-methyl-3-oxo-octanoyl-ACPNADP+ oxidoreductase | 6-methyl-3-oxo-octanoyl-ACP + H+ + NADPH <=> 6-methyl-3-hydroxy-octanoyl-ACP + NADP+ | cytosol | 1.1.1.100 | SMU77_RS05430 | -
6-methyl-3-hydroxy-octanoyl-ACP hydro-lyase | 6-methyl-3-hydroxy-octanoyl-ACP => 6-methyl-trans-oct-2-enoyl-ACP + H2O | cytosol | 4.2.1.59 | - | -
6-methyl-trans-oct-2-enoyl-ACPNAD+ oxidoreductase (A-specific) | 6-methyl-trans-oct-2-enoyl-ACP + H+ + NADH => 6-methyl-octanoyl-ACP + NAD+ | cytosol | 1.3.1.9 | - | -
6-methyl-octanoyl-ACPmalonyl-[acyl-carrier-protein] C-acyltransferase (decarboxylating) | 6-methyl-octanoyl-ACP + H+ + Malonyl-[acyl-carrier protein] => 8-methyl-3-oxo-decanoyl-ACP + acyl carrier protein + CO2 | cytosol | 2.3.1.41 | SMU77_RS05435 and SMU77_RS05410 | -
8-methyl-3-oxo-decanoyl-ACPNADP+ oxidoreductase | 8-methyl-3-oxo-decanoyl-ACP + H+ + NADPH <=> 8-methyl-3-hydroxy-decanoyl-ACP + NADP+ | cytosol | 1.1.1.100 | SMU77_RS05430 | -
8-methyl-3-hydroxy-decanoyl-ACP hydro-lyase | 8-methyl-3-hydroxy-decanoyl-ACP => 8-methyl-trans-dec-2-enoyl-ACP + H2O | cytosol | 4.2.1.59 | - | -
8-methyl-trans-dec-2-enoyl-ACPNAD+ oxidoreductase (A-specific) | 8-methyl-trans-dec-2-enoyl-ACP + H+ + NADH => 8-methyl-decanoyl-ACP + NAD+ | cytosol | 1.3.1.9 | - | -
8-methyl-decanoyl-ACPmalonyl-[acyl-carrier-protein] C-acyltransferase (decarboxylating) | 8-methyl-decanoyl-ACP + H+ + Malonyl-[acyl-carrier protein] => 10-methyl-3-oxo-dodecanoyl-ACP + acyl carrier protein + CO2 | cytosol | 2.3.1.41 | SMU77_RS05410 and SMU77_RS05435 | -
10-methyl-3-oxo-dodecanoyl-ACPNADP+ oxidoreductase | 10-methyl-3-oxo-dodecanoyl-ACP + H+ + NADPH <=> 10-methyl-3-hydroxy-dodecanoyl-ACP + NADP+ | cytosol | 1.1.1.100 | SMU77_RS05430 | -
10-methyl-3-hydroxy-dodecanoyl-ACP hydro-lyase | 10-methyl-3-hydroxy-dodecanoyl-ACP => 10-methyl-trans-dodec-2-enoyl-ACP + H2O | cytosol | 4.2.1.59 | - | -
10-methyl-trans-dodec-2-enoyl-ACPNAD+ oxidoreductase (A-specific) | 10-methyl-trans-dodec-2-enoyl-ACP + H+ + NADH => 10-methyl-dodecanoyl-ACP + NAD+ | cytosol | 1.3.1.9 | - | -
10-methyl-dodecanoyl-ACPmalonyl-[acyl-carrier-protein] C-acyltransferase (decarboxylating) | 10-methyl-dodecanoyl-ACP + H+ + Malonyl-[acyl-carrier protein] => 12-methyl-3-oxo-tetra-decanoyl-ACP + acyl carrier protein + CO2 | cytosol | 2.3.1.41 | SMU77_RS05410 and SMU77_RS05435 | -
12-methyl-3-oxo-tetra-decanoyl-ACPNADP+ oxidoreductase | 12-methyl-3-oxo-tetra-decanoyl-ACP + H+ + NADPH <=> 12-methyl-3-hydroxy-tetra-decanoyl-ACP + NADP+ | cytosol | 1.1.1.100 | SMU77_RS05430 | -
12-methyl-3-hydroxy-tetra-decanoyl-ACP hydro-lyase | 12-methyl-3-hydroxy-tetra-decanoyl-ACP => 12-methyl-trans-tetra-dec-2-enoyl-ACP + H2O | cytosol | 4.2.1.59 | - | -
12-methyl-trans-tetra-dec-2-enoyl-ACPNAD+ oxidoreductase (A-specific) | 12-methyl-trans-tetra-dec-2-enoyl-ACP + H+ + NADH => 12-methyl-tetra-decanoyl-ACP + NAD+ | cytosol | 1.3.1.9 | - | -
12-methyl-tetra-decanoyl-ACPmalonyl-[acyl-carrier-protein] C-acyltransferase (decarboxylating) | 12-methyl-tetra-decanoyl-ACP + H+ + Malonyl-[acyl-carrier protein] => 14-methyl-3-oxo-hexa-decanoyl-ACP + acyl carrier protein + CO2 | cytosol | 2.3.1.41 | SMU77_RS05410 and SMU77_RS05435 | -
14-methyl-3-oxo-hexa-decanoyl-ACPNADP+ oxidoreductase | 14-methyl-3-oxo-hexa-decanoyl-ACP + H+ + NADPH <=> 14-methyl-3-hydroxy-hexa-decanoyl-ACP + NADP+ | cytosol | 1.1.1.100 | SMU77_RS05430 | -
14-methyl-3-hydroxy-hexa-decanoyl-ACP hydro-lyase | 14-methyl-3-hydroxy-hexa-decanoyl-ACP => 14-methyl-trans-hexa-dec-2-enoyl-ACP + H2O | cytosol | 4.2.1.59 | - | -
14-methyl-trans-hexa-dec-2-enoyl-ACPNAD+ oxidoreductase (A-specific) | 14-methyl-trans-hexa-dec-2-enoyl-ACP + H+ + NADH => 14-methyl-hexa-decanoyl-ACP + NAD+ | cytosol | 1.3.1.9 | - | -
4-methyl-pentanoyl-ACPmalonyl-[acyl-carrier-protein] C-acyltransferase (decarboxylating) | 4-methyl-pentanoyl-ACP + H+ + Malonyl-[acyl-carrier protein] => 6-methyl-3-oxo-heptanoyl-ACP + acyl carrier protein + CO2 | cytosol | 2.3.1.41 | SMU77_RS05410 and SMU77_RS05435 | -
6-methyl-3-oxo-heptanoyl-ACPNADP+ oxidoreductase | 6-methyl-3-oxo-heptanoyl-ACP + H+ + NADPH <=> 6-methyl-3-hydroxy-heptanoyl-ACP + NADP+ | cytosol | 1.1.1.100 | SMU77_RS05430 | -
6-methyl-heptanoyl-ACPmalonyl-[acyl-carrier-protein] C-acyltransferase (decarboxylating) | 6-methyl-heptanoyl-ACP + H+ + Malonyl-[acyl-carrier protein] => 8-methyl-3-oxo-nonanoyl-ACP + acyl carrier protein + CO2 | cytosol | 2.3.1.41 | SMU77_RS05410 and SMU77_RS05435 | -
8-methyl-3-oxo-nonanoyl-ACPNADP+ oxidoreductase | 8-methyl-3-oxo-nonanoyl-ACP + H+ + NADPH <=> 8-methyl-3-hydroxy-nonanoyl-ACP + NADP+ | cytosol | 1.1.1.100 | SMU77_RS05430 | -
8-methyl-nonanoyl-ACPmalonyl-[acyl-carrier-protein] C-acyltransferase (decarboxylating) | 8-methyl-nonanoyl-ACP + H+ + Malonyl-[acyl-carrier protein] => 10-methyl-3-oxo-undecanoyl-ACP + acyl carrier protein + CO2 | cytosol | 2.3.1.41 | SMU77_RS05410 and SMU77_RS05435 | -
10-methyl-3-oxo-undecanoyl-ACPNADP+ oxidoreductase | 10-methyl-3-oxo-undecanoyl-ACP + H+ + NADPH <=> 10-methyl-3-hydroxy-undecanoyl-ACP + NADP+ | cytosol | 1.1.1.100 | SMU77_RS05430 | -
3-hydroxyacyl-CoA dehydratase (3-hydroxybutanoyl-CoA) | (S)-3-hydroxybutanoyl-CoA(4-) <=> crotonoyl-CoA(4-) + H2O | cytosol | 4.2.1.17 | WP_002291290.1 | -
3-hydroxyacyl-CoA dehydratase (3-hydroxyisobutyryl-CoA) | 2-Methylprop-2-enoyl-CoA + H2O => (S)-3-Hydroxyisobutyryl-CoA | cytosol | 4.2.1.17 | WP_002291290.1 | -
3-hydroxyacyl-CoA dehydratase (3-hydroxyoctanoyl-CoA) | (S)-3-Hydroxyoctanoyl-CoA <=> H2O + trans-Oct-2-enoyl-CoA | cytosol | 4.2.1.17 | WP_002291290.1 | -
3-hydroxyacyl-CoA dehydratase (3-hydroxydecanoyl-CoA) | (S)-3-Hydroxydecanoyl-CoA <=> trans-Dec-2-enoyl-CoA + H2O | cytosol | 4.2.1.17 | WP_002291290.1 | -
3-hydroxyacyl-CoA dehydratase (3-hydroxydodecanoyl-CoA) | (S)-3-Hydroxydodecanoyl-CoA <=> trans-Dodec-2-enoyl-CoA + H2O | cytosol | 4.2.1.17 | WP_002291290.1 | -
3-hydroxyacyl-CoA dehydratase (3-hydroxytetradecanoyl-CoA) | (S)-3-Hydroxytetradecanoyl-CoA <=> H2O + trans-Tetradec-2-enoyl-CoA | cytosol | 4.2.1.17 | WP_002291290.1 | -
3-hydroxyacyl-CoA dehydratase (3-hydroxyhexadecanoyl-CoA) | (S)-3-Hydroxyhexadecanoyl-CoA <=> H2O + trans-Hexadec-2-enoyl-CoA | cytosol | 4.2.1.17 | WP_002291290.1 | -
2-Methylprop-2-enoyl-CoA (2-Methylbut-2-enoyl-CoA) | 2-methylcrotonoyl-CoA(4-) + H2O <=> (2S,3S)-3-hydroxy-2-methylbutanoyl-CoA(4-) | cytosol | 4.2.1.17 | WP_002291290.1 | -
beta-ketoacyl-ACP synthase | Acetyl-ACP + H+ + Malonyl-[acyl-carrier protein] => acyl carrier protein + Acetoacetyl-ACP + CO2 | cytosol | 2.3.1.41 | SMU77_RS05435 and SMU77_RS05410 | -
3-oxoacyl-[acyl-carrier-protein] reductase (n-C4:0) | Acetoacetyl-ACP + H+ + NADPH <=> (3R)-3-Hydroxyacyl-[acyl-carrier protein] + NADP+ | cytosol | 1.1.1.100 | SMU77_RS05430 | -
3-hydroxyacyl-[acyl-carrier-protein] dehydratase (n-C4:0) | (3R)-3-Hydroxyacyl-[acyl-carrier protein] => But-2-enoyl-[acyl-carrier protein] + H2O | cytosol | 4.2.1.59 | - | -
enoyl-[acyl-carrier-protein] reductase (NADH) (n-C4:0) | But-2-enoyl-[acyl-carrier protein] + H+ + NADH => Butyryl-ACP (n-C4:0ACP) + NAD+ | cytosol | 1.3.1.9 | - | -
3-oxoacyl-[acyl-carrier-protein] synthase (n-C6:0) | Butyryl-ACP (n-C4:0ACP) + H+ + Malonyl-[acyl-carrier protein] => 3-Oxohexanoyl-[acyl-carrier protein] + acyl carrier protein + CO2 | cytosol | 2.3.1.41 | SMU77_RS05410 and SMU77_RS05435 | -
3-oxoacyl-[acyl-carrier-protein] reductase (n-C6:0) | 3-Oxohexanoyl-[acyl-carrier protein] + H+ + NADPH <=> (R)-3-Hydroxyhexanoyl-[acyl-carrier protein] + NADP+ | cytosol | 1.1.1.100 | SMU77_RS05430 | -
3-hydroxyacyl-[acyl-carrier-protein] dehydratase (n-C6:0) | (R)-3-Hydroxyhexanoyl-[acyl-carrier protein] => H2O + trans-Hex-2-enoyl-[acyl-carrier protein] | cytosol | 4.2.1.59 | - | -
enoyl-[acyl-carrier-protein] reductase (NADH) (n-C6:0) | H+ + NADH + trans-Hex-2-enoyl-[acyl-carrier protein] => Hexanoyl-ACP (n-C6:0ACP) + NAD+ | cytosol | 1.3.1.9 | - | -
3-oxoacyl-[acyl-carrier-protein] synthase (n-C8:0) | H+ + Hexanoyl-ACP (n-C6:0ACP) + Malonyl-[acyl-carrier protein] => 3-Oxooctanoyl-[acyl-carrier protein] + acyl carrier protein + CO2 | cytosol | 2.3.1.41 | SMU77_RS05410 and SMU77_RS05435 | -
3-oxoacyl-[acyl-carrier-protein] reductase (n-C8:0) | 3-Oxooctanoyl-[acyl-carrier protein] + H+ + NADPH <=> (R)-3-Hydroxyoctanoyl-[acyl-carrier protein] + NADP+ | cytosol | 1.1.1.100 | SMU77_RS05430 | -
3-hydroxyacyl-[acyl-carrier-protein] dehydratase (n-C8:0) | (R)-3-Hydroxyoctanoyl-[acyl-carrier protein] => H2O + trans-Oct-2-enoyl-[acyl-carrier protein] | cytosol | 4.2.1.59 | - | -
enoyl-[acyl-carrier-protein] reductase (NADH) (n-C8:0) | H+ + NADH + trans-Oct-2-enoyl-[acyl-carrier protein] => NAD+ + Octanoyl-ACP (n-C8:0ACP) | cytosol | 1.3.1.9 | - | -
3-oxoacyl-[acyl-carrier-protein] synthase (n-C10:0) | H+ + Malonyl-[acyl-carrier protein] + Octanoyl-ACP (n-C8:0ACP) => 3-Oxodecanoyl-[acyl-carrier protein] + acyl carrier protein + CO2 | cytosol | 2.3.1.41 | SMU77_RS05410 and SMU77_RS05435 | -
3-oxoacyl-[acyl-carrier-protein] reductase (n-C10:0) | 3-Oxodecanoyl-[acyl-carrier protein] + H+ + NADPH <=> (R)-3-Hydroxydecanoyl-[acyl-carrier protein] + NADP+ | cytosol | 1.1.1.100 | SMU77_RS05430 | -
3-hydroxyacyl-[acyl-carrier-protein] dehydratase (n-C10:0) | (R)-3-Hydroxydecanoyl-[acyl-carrier protein] => H2O + trans-Dec-2-enoyl-[acyl-carrier protein] | cytosol | 4.2.1.59 | - | -
enoyl-[acyl-carrier-protein] reductase (NADH) (n-C10:0) | H+ + NADH + trans-Dec-2-enoyl-[acyl-carrier protein] => Decanoyl-ACP (n-C10:0ACP) + NAD+ | cytosol | 1.3.1.9 | - | -
3-oxoacyl-[acyl-carrier-protein] synthase (n-C12:0) | Decanoyl-ACP (n-C10:0ACP) + H+ + Malonyl-[acyl-carrier protein] => 3-Oxododecanoyl-[acyl-carrier protein] + acyl carrier protein + CO2 | cytosol | 2.3.1.41 | SMU77_RS05410 and SMU77_RS05435 | -
3-oxoacyl-[acyl-carrier-protein] reductase (n-C12:0) | 3-Oxododecanoyl-[acyl-carrier protein] + H+ + NADPH <=> (R)-3-Hydroxydodecanoyl-[acyl-carrier protein] + NADP+ | cytosol | 1.1.1.100 | SMU77_RS05430 | -
3-hydroxyacyl-[acyl-carrier-protein] dehydratase (n-C12:0) | (R)-3-Hydroxydodecanoyl-[acyl-carrier protein] => H2O + trans-Dodec-2-enoyl-[acyl-carrier protein] | cytosol | 4.2.1.59 | - | -
enoyl-[acyl-carrier-protein] reductase (NADH) (n-C12:0) | H+ + NADH + trans-Dodec-2-enoyl-[acyl-carrier protein] => Dodecanoyl-ACP (n-C12:0ACP) + NAD+ | cytosol | 1.3.1.9 | - | -
3-oxoacyl-[acyl-carrier-protein] synthase (n-C14:0) | Dodecanoyl-ACP (n-C12:0ACP) + H+ + Malonyl-[acyl-carrier protein] => 3-Oxotetradecanoyl-[acyl-carrier protein] + acyl carrier protein + CO2 | cytosol | 2.3.1.41 | SMU77_RS05435 and SMU77_RS05410 | -
3-oxoacyl-[acyl-carrier-protein] reductase (n-C14:0) | 3-Oxotetradecanoyl-[acyl-carrier protein] + H+ + NADPH <=> (R)-3-Hydroxytetradecanoyl-[acyl-carrier protein] + NADP+ | cytosol | 1.1.1.100 | SMU77_RS05430 | -
3-hydroxyacyl-[acyl-carrier-protein] dehydratase (n-C14:0) | (R)-3-Hydroxytetradecanoyl-[acyl-carrier protein] => H2O + trans-Tetradec-2-enoyl-[acyl-carrier protein] | cytosol | 4.2.1.59 | - | -
enoyl-[acyl-carrier-protein] reductase (NADH) (n-C14:0) | H+ + NADH + trans-Tetradec-2-enoyl-[acyl-carrier protein] => Myristoyl-ACP (n-C14:0ACP) + NAD+ | cytosol | 1.3.1.9 | - | -
3-oxoacyl-[acyl-carrier-protein] synthase (n-C16:0) | H+ + Malonyl-[acyl-carrier protein] + Myristoyl-ACP (n-C14:0ACP) => 3-Oxohexadecanoyl-[acyl-carrier protein] + acyl carrier protein + CO2 | cytosol | 2.3.1.41 | SMU77_RS05435 and SMU77_RS05410 | -
3-oxoacyl-[acyl-carrier-protein] reductase (n-C16:0) | 3-Oxohexadecanoyl-[acyl-carrier protein] + H+ + NADPH <=> R-3-hydroxypalmitoyl-[acyl-carrier protein] + NADP+ | cytosol | 1.1.1.100 | SMU77_RS05430 | -
3-hydroxyacyl-[acyl-carrier-protein] dehydratase (n-C16:0) | R-3-hydroxypalmitoyl-[acyl-carrier protein] => H2O + trans-Hexadec-2-enoyl-[acyl-carrier protein] | cytosol | 4.2.1.59 | - | -
enoyl-[acyl-carrier-protein] reductase (NADH) (n-C16:0) | H+ + NADH + trans-Hexadec-2-enoyl-[acyl-carrier protein] => NAD+ + Palmitoyl-ACP (n-C16:0ACP) | cytosol | 1.3.1.9 | - | -
3-oxoacyl-[acyl-carrier-protein] synthase (n-C18:0) | H+ + Malonyl-[acyl-carrier protein] + Palmitoyl-ACP (n-C16:0ACP) => 3-Oxooctadecanoyl-[acyl-carrier protein] + acyl carrier protein + CO2 | cytosol | 2.3.1.41 | SMU77_RS05435 and SMU77_RS05410 | -
3-oxoacyl-[acyl-carrier-protein] reductase (n-C18:0) | 3-Oxooctadecanoyl-[acyl-carrier protein] + H+ + NADPH <=> (R)-3-Hydroxyoctadecanoyl-[acyl-carrier protein] + NADP+ | cytosol | 1.1.1.100 | SMU77_RS05430 | -
3-hydroxyacyl-[acyl-carrier-protein] dehydratase (n-C18:0) | (R)-3-Hydroxyoctadecanoyl-[acyl-carrier protein] => H2O + trans-octadec-2-enoyl-[acyl-carrier protein] | cytosol | 4.2.1.59 | - | -
enoyl-[acyl-carrier-protein] reductase (NADH) (n-C18:0) | H+ + NADH + trans-octadec-2-enoyl-[acyl-carrier protein] => NAD+ + Octadecanoyl-ACP (n-C18:0ACP) | cytosol | 1.3.1.9 | - | -
Palmitoyl Coenzyme A Hydrolase | docosanoylcoa + H2O <=> CoA + Behenic acid + H+ | cytosol | - | SMU77_RS04545 or WP_002351298.1 | -
Palmitoyl Coenzyme A Hydrolase | H2O + tetracosanoyl-CoA (n-C24:0CoA) <=> CoA + H+ + lignocerate | cytosol | 3.1.2.2 | SMU77_RS04545 or WP_002351298.1 | -
RE3237 | H2O + nervonyl coenzyme A <=> CoA + H+ + nervonate | cytosol | - | WP_002351298.1 or SMU77_RS04545 | -
RE3238 | 11-cis-eicosenoyl-CoA + H2O <=> Eicosenoic acid + CoA + H+ | cytosol | - | WP_002351298.1 or SMU77_RS04545 | -
RE3239 | cis-13-docosenoyl-CoA + H2O <=> CoA + docosenoic acid (C22:1) + H+ | cytosol | - | SMU77_RS04545 or WP_002351298.1 | -